One subsystem of 2_Group2_ENRICHMENT (AuReMe/MeneVal), a genome-scale metabolic model of an organism or community that the file does not name: 108 reactions and 85 genes.
The model file names no subsystems; reactions are grouped by the subsystem or pathway that their identifiers have in BiGG, VMH, KEGG or MetaCyc, so a group may be only a fragment of its pathway.

- ATP [cytosol] + a phospholipid [extracellular] + H2O [cytosol] => ADP [cytosol] + a phospholipid [cytosol] + phosphate [cytosol] + H+ [cytosol]. ATP phosphohydrolase (phospholipid-flipping), encoded by c5341.
- H2O [cytosol] + ATP [cytosol] + H+ [cytosol] + K+ [extracellular] => phosphate [cytosol] + H+ [cytosol] + ADP [cytosol] + K+ [cytosol]. Potassium ABC transporter, encoded by (c0782) or (c0783).
- H2O [cytosol] + ATP [cytosol] + an oligopeptide [extracellular] => phosphate [cytosol] + H+ [cytosol] + an oligopeptide [cytosol] + ADP [cytosol]. Putative oligopeptide ABC transporter, encoded by c5078.
- phosphonate [extracellular] + ATP [cytosol] + H2O [cytosol] => phosphonate [cytosol] + phosphate [cytosol] + ADP [cytosol] + H+ [cytosol]. phosphonate transport via ABC system, encoded by c5111.
- ATP [cytosol] + Cd2+ [cytosol] + H2O [cytosol] => ADP [cytosol] + phosphate [cytosol] + Cd2+ [extracellular] + H+ [cytosol]. Lead, cadmium, zinc and mercury transporting ATPase, encoded by c4262.
- H2O [cytosol] + a polyamine [extracellular] + ATP [cytosol] => phosphate [cytosol] + ADP [cytosol] + a polyamine [cytosol] + H+ [cytosol]. ATP phosphohydrolase (polyamine-importing), encoded by c1477.
- H2O [cytosol] + a Coα-[α-(5,6-dimethylbenzimidazolyl)]-cobamide [extracellular] + ATP [cytosol] => phosphate [cytosol] + ADP [cytosol] + a Coα-[α-(5,6-dimethylbenzimidazolyl)]-cobamide [cytosol]. Vitamin B12 transport ATP-binding protein btuD, encoded by c2105.
- iron(III)-enterobactin complex [extracellular] + ATP [cytosol] + H2O [cytosol] => phosphate [cytosol] + ADP [cytosol] + iron(III)-enterobactin complex [cytosol] + H+ [cytosol]. ABC-10-RXN.cp, encoded by c0675.
- ATP [cytosol] + H2O [cytosol] + maltose [extracellular] => H+ [cytosol] + ADP [cytosol] + phosphate [cytosol] + maltose [cytosol]. Maltose-ABC transport, encoded by c5005.
- L-arabinose [extracellular] + ATP [cytosol] + H2O [cytosol] => ADP [cytosol] + H+ [cytosol] + L-arabinose [cytosol] + phosphate [cytosol]. ABC-2-RXN, encoded by (c2312) or (c2683) or (c2314) or (c2313) or (c4677).
- ATP [cytosol] + Ni2+ [extracellular] + H2O [cytosol] => ADP [cytosol] + phosphate [cytosol] + Ni2+ [cytosol] + H+ [cytosol]. Nickel-ABC transport, encoded by (c4272) or (c4273) or (c4270) or (c4271) or (c4269).
- H2O [cytosol] + ATP [cytosol] + an alkylphosphonate [extracellular] => phosphate [cytosol] + an alkylphosphonate [cytosol] + ADP [cytosol] + H+ [cytosol]. ABC-23-RXN.cp, encoded by c5111.
- H2O [cytosol] + spermidine [extracellular] + ATP [cytosol] => phosphate [cytosol] + spermidine [cytosol] + ADP [cytosol] + H+ [cytosol]. Spermidine-ABC transport, encoded by c1477.
- H2O [cytosol] + putrescine [extracellular] + ATP [cytosol] => phosphate [cytosol] + putrescine [cytosol] + ADP [cytosol] + H+ [cytosol]. Putrescine-ABC transport, encoded by (c0988) or (c1477).
- phosphate [extracellular] + H2O [cytosol] + ATP [cytosol] => 2 phosphate [cytosol] + H+ [cytosol] + ADP [cytosol]. Orthophosphate-ABC transport, encoded by c4649.
- D-ribopyranose [extracellular] + ATP [cytosol] + H2O [cytosol] => phosphate [cytosol] + ADP [cytosol] + D-ribopyranose [cytosol] + H+ [cytosol]. Putative ribose ABC transporter, encoded by (c4677) or (c4017).
- thiamine [extracellular] + H2O [cytosol] + ATP [cytosol] => phosphate [cytosol] + thiamine [cytosol] + ADP [cytosol] + H+ [cytosol]. Thiamin-ABC transport, encoded by c0082.
- H2O [cytosol] + D-xylose [extracellular] + ATP [cytosol] => phosphate [cytosol] + H+ [cytosol] + ADP [cytosol] + D-xylose [cytosol]. xylose ABC transporter, encoded by (c2683) or (c4677) or (c2312) or (c2314) or (c2313).
- ATP [cytosol] + D-allose [extracellular] + H2O [cytosol] => ADP [cytosol] + phosphate [cytosol] + D-allose [cytosol] + H+ [cytosol]. D-Allose ABC transport, encoded by (c2683) or (c4677) or (c2312) or (c2314) or (c2313).
- ATP [cytosol] + cob(I)alamin [extracellular] + H2O [cytosol] => ADP [cytosol] + phosphate [cytosol] + cob(I)alamin [cytosol] + H+ [cytosol]. Vitamin B12 transport ATP-binding protein btuD, encoded by c2105.
- ATP [cytosol] + taurine [extracellular] + H2O [cytosol] => ADP [cytosol] + phosphate [cytosol] + taurine [cytosol] + H+ [cytosol]. Taurine-ABC transport, encoded by (c0473) or (c0472).
- H2O [cytosol] + thiosulfate [extracellular] + ATP [cytosol] => phosphate [cytosol] + thiosulfate [cytosol] + ADP [cytosol] + H+ [cytosol]. Thiosulfate-ABC transport, encoded by c2956.
- sulfate [extracellular] + H2O [cytosol] + ATP [cytosol] => sulfate [cytosol] + phosphate [cytosol] + ADP [cytosol] + H+ [cytosol]. Sulfate-ABC transport, encoded by c2956.
- D-glucose [extracellular] + an [HPr protein]-Nπ-phospho-L-histidine [cytosol] => an [HPr]-L-histidine [cytosol] + D-glucose 6-phosphate [cytosol]. RXN-15083, encoded by c2952.
- an [HPr protein]-Nπ-phospho-L-histidine [cytosol] + N-acetyl-α-D-glucosamine [extracellular] => an [HPr]-L-histidine [cytosol] + N-acetyl-α-D-glucosamine 6-phosphate [cytosol]. RXN-15184, encoded by c3964.
- N-acetyl-β-D-glucosamine [extracellular] + an [HPr protein]-Nπ-phospho-L-histidine [cytosol] => an [HPr]-L-histidine [cytosol] + N-acetyl-β-D-glucosamine 6-phosphate [cytosol]. RXN-15185, encoded by c3964.
- H+ [cytosol] + 2 Na+ [cytosol] + oxaloacetate [cytosol] => CO2 [cytosol] + 2 Na+ [extracellular] + pyruvate [cytosol]. RXN-19736, encoded by c2263.
- a [disulfide-bond carrier protein] with reduced L-cysteine residues [extracellular] + an [oxidized DsbB protein] [cytosol] => a [reduced DsbB protein] [cytosol] + a [disulfide-bond carrier protein] carrying a disulfide bond [extracellular]. RXN-20160, encoded by c1633.
- ATP [cytosol] + H2O [cytosol] + an oligomycin [cytosol] => phosphate [cytosol] + an oligomycin [extracellular] + ADP [cytosol]. RXN-20868, encoded by (c0566) or (c0565).
- a penicillin [cytosol] + H2O [cytosol] + ATP [cytosol] => a penicillin [extracellular] + phosphate [cytosol] + ADP [cytosol] + H+ [cytosol]. RXN-22383, encoded by (c0566) or (c0565).
- a macrolide antibiotic [cytosol] + H2O [cytosol] + ATP [cytosol] => a macrolide antibiotic [extracellular] + phosphate [cytosol] + ADP [cytosol] + H+ [cytosol]. RXN-22384, encoded by (c0566) or (c0565).
- ATP [cytosol] + antimonous acid [cytosol] + H2O [cytosol] => ADP [cytosol] + antimonous acid [extracellular] + phosphate [cytosol] + H+ [cytosol]. RXN-22389, encoded by c1622.
- a quaternary ammonium compound [extracellular] + H2O [cytosol] + ATP [cytosol] => a quaternary ammonium compound [cytosol] + phosphate [cytosol] + H+ [cytosol] + ADP [cytosol]. ATP phosphohydrolase (quaternary-amine-importing), encoded by c3230.
- H+ [extracellular] + NADH [extracellular] + a plastoquinone [cytosol] => a plastoquinol [cytosol] + NAD+ [extracellular]. RXN1YI0-16, encoded by c3768.
- N,N'-diacetylchitobiose [extracellular] + an [HPr protein]-Nπ-phospho-L-histidine [cytosol] => N,N'-diacetylchitobiose 6'-phosphate [cytosol] + an [HPr]-L-histidine [cytosol]. transport of chitobiose, encoded by (c2135) or (c2137).
- D-mannitol [extracellular] + an [HPr protein]-Nπ-phospho-L-histidine [cytosol] => an [HPr]-L-histidine [cytosol] + D-mannitol 1-phosphate [cytosol]. D-mannitol PTS permease, encoded by (c3257) or (c3258).
- an [HPr protein]-Nπ-phospho-L-histidine [cytosol] + N-Acetyl-D-glucosamine [extracellular] => an [HPr]-L-histidine [cytosol] + N-acetyl-D-glucosamine 6-phosphate [cytosol]. TRANS-RXN-167, encoded by c3964.
- an [HPr protein]-Nπ-phospho-L-histidine [cytosol] + D-glucosamine [extracellular] => an [HPr]-L-histidine [cytosol] + D-glucosamine 6-phosphate [cytosol]. D-glucosamine transport via PEP:Pyr PTS, encoded by c3964.
- an [HPr protein]-Nπ-phospho-L-histidine [cytosol] + D-sorbitol [extracellular] => an [HPr]-L-histidine [cytosol] + D-sorbitol 6-phosphate [cytosol]. TRANS-RXN-169, encoded by (c3257) or (c3258).
- ATP [cytosol] + H2O [cytosol] + K+ [extracellular] => ADP [cytosol] + H+ [cytosol] + K+ [cytosol] + phosphate [cytosol]. Potassium-transporting ATPase, encoded by (c0782) or (c0781) or (c0783) or (c0784).
- H2O [cytosol] + an (aminoalkyl)phosphonate [extracellular] + ATP [cytosol] => ADP [cytosol] + an (aminoalkyl)phosphonate [cytosol] + H+ [cytosol] + phosphate [cytosol]. TRANS-RXN-238, encoded by c5111.
- ATP [cytosol] + Mg2+ [extracellular] + H2O [cytosol] => ADP [cytosol] + Mg2+ [cytosol] + H+ [cytosol] + phosphate [cytosol]. Mg(2+) transport ATPase, P-type 1, encoded by c5341.
- ATP [cytosol] + cob(I)inamide [extracellular] + H2O [cytosol] => ADP [cytosol] + phosphate [cytosol] + cob(I)inamide [cytosol] + H+ [cytosol]. Vitamin B12 transport ATP-binding protein btuD, encoded by c2105.
- L-proline betaine [extracellular] + H2O [cytosol] + ATP [cytosol] => L-proline betaine [cytosol] + ADP [cytosol] + H+ [cytosol] + phosphate [cytosol]. proline betaine transport in via ABC system, encoded by c3230.
- ATP [cytosol] + D-ribose [extracellular] + H2O [cytosol] => phosphate [cytosol] + H+ [cytosol] + ADP [cytosol] + D-ribose [cytosol]. ribose ABC transporter, encoded by (c2683) or (c4677) or (c2312) or (c2314) or (c2313).
- ATP [cytosol] + D-galactofuranose [extracellular] + H2O [cytosol] => phosphate [cytosol] + H+ [cytosol] + ADP [cytosol] + D-galactofuranose [cytosol]. D-galactofuranose ABC transporter, encoded by (c2312) or (c2683) or (c2314) or (c2313) or (c4677).
- H2O [cytosol] + D-galactose [extracellular] + ATP [cytosol] => ADP [cytosol] + phosphate [cytosol] + D-galactose [cytosol] + H+ [cytosol]. D-galactose ABC transporter, encoded by (c2312) or (c2683) or (c2314) or (c2313) or (c4677).
- cefoperazone [cytosol] + ATP [cytosol] + H2O [cytosol] => cefoperazone [extracellular] + phosphate [cytosol] + ADP [cytosol] + H+ [cytosol]. TRANS-RXN-366, encoded by (c0566) or (c0565).
- H2O [cytosol] + GTP [cytosol] + Fe2+ [extracellular] => GDP [cytosol] + phosphate [cytosol] + Fe2+ [cytosol] + H+ [cytosol]. G protein coupled Fe2+ transport, encoded by (c4185) or (c4186).
- Pb2+ [cytosol] + ATP [cytosol] + H2O [cytosol] => Pb2+ [extracellular] + phosphate [cytosol] + ADP [cytosol] + H+ [cytosol]. Lead, cadmium, zinc and mercury transporting ATPase, encoded by c4262.
- H+ [extracellular] + N-acetyl-β-D-glucosamine-1,6-anhydro-N-acetyl-β-D-muramate [extracellular] <=> N-acetyl-β-D-glucosamine-1,6-anhydro-N-acetyl-β-D-muramate [cytosol] + H+ [cytosol]. muropeptide:proton symport, encoded by c0544.
- ATP [cytosol] + L-alanyl-γ-D-glutamyl-meso-diaminopimelate [extracellular] + H2O [cytosol] => L-alanyl-γ-D-glutamyl-meso-diaminopimelate [cytosol] + H+ [cytosol] + ADP [cytosol] + phosphate [cytosol]. TRANS-RXN0-268, encoded by c5078.
- ATP [cytosol] + α-D-galactofuranose [extracellular] + H2O [cytosol] => phosphate [cytosol] + α-D-galactofuranose [cytosol] + ADP [cytosol] + H+ [cytosol]. ATP phosphohydrolase (monosaccharide-importing), encoded by (c2312) or (c2683) or (c2314) or (c2313) or (c4677).
- H2O [cytosol] + ATP [cytosol] + β-D-galactofuranose [extracellular] => ADP [cytosol] + phosphate [cytosol] + β-D-galactofuranose [cytosol] + H+ [cytosol]. ATP phosphohydrolase (monosaccharide-importing), encoded by (c2312) or (c2683) or (c2314) or (c2313) or (c4677).
- ATP [cytosol] + maltotriose [extracellular] + H2O [cytosol] => ADP [cytosol] + phosphate [cytosol] + maltotriose [cytosol] + H+ [cytosol]. Maltotriose transport via ABC system, encoded by c5005.
- H2O [cytosol] + ATP [cytosol] + maltotetraose [extracellular] => maltotetraose [cytosol] + H+ [cytosol] + phosphate [cytosol] + ADP [cytosol]. maltotetraose transport via ABC system, encoded by c5005.
- poly-β-1,6-N-acetyl-D-glucosamine [cytosol] => poly-β-1,6-N-acetyl-D-glucosamine [extracellular]. TRANS-RXN0-549, encoded by c1161.
- D-glucopyranose [extracellular] => D-glucopyranose [cytosol]. glucose transport via diffusion (extracellular to periplasm), encoded by c2013.
- maltose [extracellular] => maltose [cytosol]. maltoseMaltotriose transport via diffusion (extracellular to periplasm) irreversible, encoded by c2013.
- adenosylcobalamin [extracellular] => adenosylcobalamin [cytosol]. TransportSeed-ADENOSYLCOBALAMIN, no gene assigned.
- ammonia [extracellular] => ammonia [cytosol]. TransportSeed-AMMONIA, no gene assigned.
- Ba2+ [extracellular] => Ba2+ [cytosol]. TransportSeed-BA+2, no gene assigned.
- boric acid [extracellular] => boric acid [cytosol]. TransportSeed-BORATE, no gene assigned.
- bromide [extracellular] => bromide [cytosol]. TransportSeed-BR-, no gene assigned.
- Ca2+ [extracellular] => Ca2+ [cytosol]. TransportSeed-CA+2, no gene assigned.
- CO2 [extracellular] => CO2 [cytosol]. TransportSeed-CARBON-DIOXIDE, no gene assigned.
- chloride [extracellular] => chloride [cytosol]. TransportSeed-CL-, no gene assigned.
- Co2+ [extracellular] => Co2+ [cytosol]. TransportSeed-CO+2, no gene assigned.
- carbonate [extracellular] => carbonate [cytosol]. TransportSeed-CO3, no gene assigned.
- tetrahydroxoborate [extracellular] => tetrahydroxoborate [cytosol]. TransportSeed-CPD-10778, no gene assigned.
- Al3+ [extracellular] => Al3+ [cytosol]. TransportSeed-CPD-1484, no gene assigned.
- titanium (III) citrate [extracellular] => titanium (III) citrate [cytosol]. TransportSeed-CPD-19584, no gene assigned.
- molybdate [extracellular] => molybdate [cytosol]. TransportSeed-CPD-3, no gene assigned.
- Sr2+ [extracellular] => Sr2+ [cytosol]. TransportSeed-CPD-8886, no gene assigned.
- fluoride [extracellular] => fluoride [cytosol]. TransportSeed-F-, no gene assigned.
- Fe2+ [extracellular] => Fe2+ [cytosol]. TransportSeed-FE+2, no gene assigned.
- Fe3+ [extracellular] => Fe3+ [cytosol]. TransportSeed-FE+3, no gene assigned.
- hydrogencarbonate [extracellular] => hydrogencarbonate [cytosol]. TransportSeed-HCO3, no gene assigned.
- K+ [extracellular] => K+ [cytosol]. TransportSeed-K+, no gene assigned.
- Li+ [extracellular] => Li+ [cytosol]. TransportSeed-LI+, no gene assigned.
- hν [extracellular] => hν [cytosol]. TransportSeed-Light, no gene assigned.
- Mg2+ [extracellular] => Mg2+ [cytosol]. TransportSeed-MG+2, no gene assigned.
- Mn2+ [extracellular] => Mn2+ [cytosol]. TransportSeed-MN+2, no gene assigned.
- Mo2+ [extracellular] => Mo2+ [cytosol]. TransportSeed-MO+2, no gene assigned.
- Na+ [extracellular] => Na+ [cytosol]. TransportSeed-NA+, no gene assigned.
- nitrate [extracellular] => nitrate [cytosol]. TransportSeed-NITRATE, no gene assigned.
- OH- [extracellular] => OH- [cytosol]. TransportSeed-OH, no gene assigned.
- H+ [extracellular] => H+ [cytosol]. TransportSeed-PROTON, no gene assigned.
- phosphate [extracellular] => phosphate [cytosol]. TransportSeed-Pi, no gene assigned.
- Rb+ [extracellular] => Rb+ [cytosol]. TransportSeed-RB+, no gene assigned.
- sulfate [extracellular] => sulfate [cytosol]. TransportSeed-SULFATE, no gene assigned.
- V5+ [extracellular] => V5+ [cytosol]. TransportSeed-V+5, no gene assigned.
- H2O [extracellular] => H2O [cytosol]. TransportSeed-WATER, no gene assigned.
- Cu+ [cytosol] + ATP [cytosol] + H2O [cytosol] => Cu+ [extracellular] + ADP [cytosol] + phosphate [cytosol] + H+ [cytosol]. RXN-14455, encoded by c0604.
- Cu+ [extracellular] => Cu+ [cytosol]. TransportSeed-CU+, no gene assigned.
- dioxygen [cytosol] + 2 an electron-transfer quinol [cytosol] + 5 H+ [cytosol] => 5 H+ [extracellular] + 2 H2O [cytosol] + 2 an electron-transfer quinone [cytosol]. Cytochrome O ubiquinol oxidase protein cyoD, encoded by (c0541) or (c0540) or (c0542) or (c0543) or (c0539).
- 2 superoxide [extracellular] + a ubiquinone [cytosol] + 2 H+ [cytosol] => an ubiquinol [cytosol] + 2 dioxygen [extracellular]. Cytochrome b561 homolog 2, encoded by (c1323) or (c1844).
- dioxygen [extracellular] + 2 menaquinol-9 [cytosol] => 2 H2O [extracellular] + 2 menaquinone-9 [cytosol]. Cytochrome BD-II oxidase, encoded by (c1119) or (c1120).
- menaquinone-9 [cytosol] + 2 H+ [extracellular] + succinate [cytosol] => fumarate [cytosol] + menaquinol-9 [cytosol] + 2 H+ [cytosol]. Succinate dehydrogenase flavoprotein subunit, encoded by (c5241) or (c5242) or (c0801) or (c0131) or (c0798) or (c5239) or (c0800) or (c0802) or (c5240).
- 5 H+ [cytosol] + NADH [cytosol] + menaquinone-9 [cytosol] => menaquinol-9 [cytosol] + NAD+ [cytosol] + 4 H+ [extracellular]. NADH dehydrogenase I, encoded by (c2820) or (c2819) or (c2823) or (c2826) or (c1002) or (c1364) or (c1382) or (c2829) or (c2827) or (c2817) or (c2822) or (c2818) or (c2821) or (c2825) or (c3713) or (c2824) or (c2828).
- dioxygen [extracellular] => dioxygen [cytosol]. TransportSeed-OXYGEN-MOLECULE, no gene assigned.
- 4 H+ [cytosol] + 2 an electron-transfer quinol [cytosol] + dioxygen [cytosol] => 4 H+ [extracellular] + 2 an electron-transfer quinone [cytosol] + 2 H2O [cytosol]. Cytochrome BD-II oxidase, encoded by (c1119) or (c0812) or (c1120) or (c3987).
- 4 H+ [cytosol] + 2 a menaquinol [cytosol] + dioxygen [cytosol] => 4 H+ [extracellular] + 2 a menaquinone [cytosol] + 2 H2O [cytosol]. Cytochrome BD-II oxidase, encoded by (c1119) or (c1120).
- dioxygen [cytosol] + 8 H+ [cytosol] + 2 an ubiquinol [cytosol] => 8 H+ [extracellular] + 2 a ubiquinone [cytosol] + 2 H2O [cytosol]. Cytochrome O ubiquinol oxidase protein cyoD, encoded by (c0542) or (c0541) or (c0543) or (c0540) or (c0539).
- ATP [cytosol] + Zn2+ [cytosol] + H2O [cytosol] => ADP [cytosol] + Zn2+ [extracellular] + phosphate [cytosol] + H+ [cytosol]. Lead, cadmium, zinc and mercury transporting ATPase, encoded by c4262.
- Zn2+ [extracellular] => Zn2+ [cytosol]. TransportSeed-ZN+2, no gene assigned.
- Cu2+ [cytosol] + ATP [cytosol] + H2O [cytosol] => phosphate [cytosol] + Cu2+ [extracellular] + H+ [cytosol] + ADP [cytosol]. Copper-transporting P-type ATPase, encoded by c0604.
- Cu2+ [extracellular] => Cu2+ [cytosol]. TransportSeed-CU+2, no gene assigned.

Genes: c5341, c0782, c0783, c5078, c5111, c4262, c1477, c2105, c0675, c5005, c2312, c2683, c2314, c2313, c4677, c4272, c4273, c4270, c4271, c4269, c0988, c4649, c4017, c0082, c0473, c0472, c2956, c0604, c2952, c3964, c0541, c0540, c0542, c0543, c0539, c2263, c1323, c1844, c1633, c0566, c0565, c1119, c0812, c1120, c3987, c5241, c5242, c0801, c0131, c0798, c5239, c0800, c0802, c5240, c2820, c2819, c2823, c2826, c1002, c1364, c1382, c2829, c2827, c2817, c2822, c2818, c2821, c2825, c3713, c2824, c2828, c1622, c3230, c3768, c2135, c2137, c3257, c3258, c0781, c0784, c4185, c4186, c0544, c1161, c2013

Subsystem: Transport